Pathway: Glycolysis / Gluconeogenesis - Methylobacterium sp. NMS14P
KEGG pathway mens00010
Organism: Methylobacterium sp. NMS14P (Prokaryotes > Bacteria > Alphaproteobacteria > Methylobacterium)
Projected from a reference pathway through KEGG orthologs, so not all of it need apply to this organism.
Only part of this genome's gene assignments is listed here.
Class: Metabolism > Carbohydrate metabolism

Gluconeogenesis, oxaloacetate => fructose-6P (module M00003, complete in this genome):
1) Oxaloacetate => Phosphoenolpyruvate. ATP + Oxaloacetate <=> ADP + Phosphoenolpyruvate + CO2 (R00341, EC 4.1.1.49). Catalysed by phosphoenolpyruvate carboxykinase (ATP): LOK46_16950.
2) Phosphoenolpyruvate <=> 2-Phospho-D-glycerate. 2-Phospho-D-glycerate <=> Phosphoenolpyruvate + H2O (R00658, EC 4.2.1.11). Catalysed by enolase 1/2/3: eno (LOK46_05190).
3) 2-Phospho-D-glycerate <=> 3-Phospho-D-glycerate (R01518, EC 5.4.2.12). Catalysed by 2,3-bisphosphoglycerate-independent phosphoglycerate mutase: gpmI (LOK46_25290).
4) 3-Phospho-D-glycerate <=> 3-Phospho-D-glyceroyl phosphate. Reaction R01512.
5) 3-Phospho-D-glyceroyl phosphate <=> D-Glyceraldehyde 3-phosphate. D-Glyceraldehyde 3-phosphate + Orthophosphate + NAD+ <=> 3-Phospho-D-glyceroyl phosphate + NADH + H+ (R01061, EC 1.2.1.12). Catalysed by glyceraldehyde 3-phosphate dehydrogenase (phosphorylating): gap (LOK46_00805).
6) D-Glyceraldehyde 3-phosphate <=> Glycerone phosphate (R01015, EC 5.3.1.1). Catalysed by triosephosphate isomerase (TIM): tpiA (LOK46_16745).
7) Glycerone phosphate + D-Glyceraldehyde 3-phosphate <=> D-Fructose 1,6-bisphosphate. D-Fructose 1,6-bisphosphate <=> Glycerone phosphate + D-Glyceraldehyde 3-phosphate (R01068, EC 4.1.2.13). Catalysed by fructose-bisphosphate aldolase, class II: fba (LOK46_00785); fructose-bisphosphate aldolase, class I: LOK46_05805.
8) D-Fructose 1,6-bisphosphate => D-Fructose 6-phosphate. D-Fructose 1,6-bisphosphate + H2O <=> D-Fructose 6-phosphate + Orthophosphate (R00762, EC 3.1.3.11). Catalysed by fructose-1,6-bisphosphatase II / sedoheptulose-1,7-bisphosphatase: glpX (LOK46_15750).

Glycolysis (Embden-Meyerhof pathway), glucose => pyruvate (module M00001, partly present):
1) alpha-D-Glucose => alpha-D-Glucose 6-phosphate. ATP + alpha-D-Glucose <=> ADP + alpha-D-Glucose 6-phosphate (R01786, EC 2.7.1.2). Catalysed by glucokinase: LOK46_28745.
2) alpha-D-Glucose 6-phosphate <=> D-Fructose 6-phosphate. Reaction R13199.
3) D-Fructose 6-phosphate => D-Fructose 1,6-bisphosphate. Reaction R00756 or R05805.
4) D-Fructose 1,6-bisphosphate <=> Glycerone phosphate + D-Glyceraldehyde 3-phosphate. Reaction R01068 (fba, LOK46_05805), as in step 7 of module M00003.
5) Glycerone phosphate <=> D-Glyceraldehyde 3-phosphate. Reaction R01015 (tpiA), as in step 6 of module M00003.
6) D-Glyceraldehyde 3-phosphate <=> 3-Phospho-D-glyceroyl phosphate. Reaction R01061 (gap), as in step 5 of module M00003.
7) 3-Phospho-D-glyceroyl phosphate <=> 3-Phospho-D-glycerate. Reaction R01512.
8) 3-Phospho-D-glycerate <=> 2-Phospho-D-glycerate. Reaction R01518 (gpmI), as in step 3 of module M00003.
9) 2-Phospho-D-glycerate <=> Phosphoenolpyruvate. Reaction R00658 (eno), as in step 2 of module M00003.
10) Phosphoenolpyruvate => Pyruvate. ATP + Pyruvate <=> ADP + Phosphoenolpyruvate (R00200, EC 2.7.1.40). Catalysed by pyruvate kinase: pyk (LOK46_00640), pyk (LOK46_17860).

Further reactions:
  Pyruvate + Thiamin diphosphate => 2-(alpha-Hydroxyethyl)thiamine diphosphate. Pyruvate + Thiamin diphosphate <=> 2-(alpha-Hydroxyethyl)thiamine diphosphate + CO2 (R00014, EC 1.2.4.1). Catalysed by pyruvate dehydrogenase E1 component subunit alpha: pdhA (LOK46_05210); pyruvate dehydrogenase E1 component subunit beta: LOK46_05215; pyruvate dehydrogenase E1 component: mdeB (LOK46_29325).
  2-(alpha-Hydroxyethyl)thiamine diphosphate + Enzyme N6-(lipoyl)lysine <=> [Dihydrolipoyllysine-residue acetyltransferase] S-acetyldihydrolipoyllysine + Thiamin diphosphate (R03270, EC 1.2.4.1). Catalysed by pyruvate dehydrogenase E1 component subunit alpha: pdhA; pyruvate dehydrogenase E1 component subunit beta: LOK46_05215; pyruvate dehydrogenase E1 component: mdeB.
  [Dihydrolipoyllysine-residue acetyltransferase] S-acetyldihydrolipoyllysine <=> Acetyl-CoA + Enzyme N6-(dihydrolipoyl)lysine. Acetyl-CoA + Enzyme N6-(dihydrolipoyl)lysine <=> CoA + [Dihydrolipoyllysine-residue acetyltransferase] S-acetyldihydrolipoyllysine (R02569, EC 2.3.1.12). Catalysed by pyruvate dehydrogenase E2 component (dihydrolipoyllysine-residue acetyltransferase): LOK46_29320.
  beta-D-Glucose => beta-D-Glucose 6-phosphate. ATP + beta-D-Glucose <=> ADP + beta-D-Glucose 6-phosphate (R01600, EC 2.7.1.2). Catalysed by glucokinase: LOK46_28745.
  Pyruvate <=> Phosphoenolpyruvate. ATP + Pyruvate + Orthophosphate <=> AMP + Phosphoenolpyruvate + Diphosphate (R00206, EC 2.7.9.1). Catalysed by pyruvate, orthophosphate dikinase: ppdK (LOK46_15200).
  Ethanol <=> Acetaldehyde. Ethanol + 2 Ferricytochrome cL <=> Acetaldehyde + 2 Ferrocytochrome cL + 2 H+ (R09127, EC 1.1.2.7). Catalysed by methanol dehydrogenase (cytochrome c) subunit 1: LOK46_22645; methanol dehydrogenase (cytochrome c) subunit 2: LOK46_22630.

Modules complete in this genome:
  Glycolysis, core module involving three-carbon compounds (M00002)
  Gluconeogenesis, oxaloacetate => fructose-6P (M00003)
